Organism: Rattus norvegicus
Category: Metabolic

Description:
A triglyceride (TG, triacylglycerol, TAG, or triacylglyceride) is an ester derived from glycerol and three fatty acids. Triglycerides are the main constituents of body fat in humans and other animals, as well as vegetable fat. They are also present in the blood to enable the bidirectional transference of adipose fat and blood glucose from the liver, and are a major component of human skin oils (Wikipedia). De novo biosynthesis of triglycerides is also known as the phosphatidic acid pathway, and it is mainly associated with the liver and adipose tissue. All membrane-localized enzymes are coloured dark green in the image. First, dihydroxyacetone phosphate (or glycerone phosphate) from glycolysis is used by the cytosolic enzyme glycerol-3-phosphate dehydrogenase [NAD(+)] to synthesize sn-glycerol 3-phosphate. Second, the mitochondrial outer membrane enzyme glycerol-3-phosphate acyltransferase esterifies an acyl-group to the sn-1 position of sn-glycerol 3-phosphate to form 1-acyl-sn-glycerol 3-phosphate (lysophosphatidic acid or LPA). The next three steps are localized to the endoplasmic reticulum membrane. The enzyme 1-acyl-sn-glycerol-3-phosphate acyltransferase converts LPA into phosphatidic acid (1,2-diacyl-sn-glycerol 3-phosphate) by esterifying an acyl-group to the sn-2 position of the glycerol backbone. Next, magnesium-dependent phosphatidate phosphatase catalyzes the conversion of phosphatidic acid into diacylglycerol. Last, the enzyme diacylglycerol O-acyltransferase synthesizes triacylglycerol from diacylglycerol and a fatty acyl-CoA.

Proteins:
Glycerol-3-phosphate dehydrogenase [NAD(+)] (Gpd1l, D3ZAP9); Glycerol-3-phosphate acyltransferase 2, mitochondrial (Gpat2, D3ZI76); 1-acylglycerol-3-phosphate O-acyltransferase 1; Lipin 2; Diacylglycerol O-acyltransferase 1 (Dgat1, Q9ERM3)

Metabolites:
Coenzyme A; DG(14:0/14:0/0:0); Dihydroxyacetone phosphate; Glycerol 3-phosphate; Hydrogen Ion; LPA(14:0/0:0); Linoleoyl-CoA; NAD; NADH; PA(14:0/14:0); Phosphate; TG(14:0/14:0/18:2(9Z,12Z)); Tetradecanoyl-CoA; Water

Reactions and transport:
1. NADH + Dihydroxyacetone phosphate + Hydrogen Ion => NAD + Glycerol 3-phosphate; catalysed by Glycerol-3-phosphate dehydrogenase [NAD(+)], cytoplasmic (Gpd1l)
2. Tetradecanoyl-CoA + Glycerol 3-phosphate => Coenzyme A + LPA(14:0/0:0); catalysed by Glycerol-3-phosphate acyltransferase 2, mitochondrial (Gpat2)
3. Transport: LPA(14:0/0:0) [Mitochondrial Outer Membrane] => LPA(14:0/0:0) [Endoplasmic Reticulum Membrane]
4. LPA(14:0/0:0) + Tetradecanoyl-CoA => Coenzyme A + PA(14:0/14:0); catalysed by 1-acylglycerol-3-phosphate O-acyltransferase 1
5. PA(14:0/14:0) + Water => DG(14:0/14:0/0:0) + Phosphate; catalysed by Lipin 2
6. Linoleoyl-CoA + DG(14:0/14:0/0:0) => Coenzyme A + TG(14:0/14:0/18:2(9Z,12Z)); catalysed by Diacylglycerol O-acyltransferase (Dgat1)

Linked pathways:
Glycolysis via Dihydroxyacetone phosphate

Pathway: De Novo Triacylglycerol Biosynthesis TG(14:0/14:0/18:2(9Z,12Z)) (SMP0087923, PW088942)